One subsystem of Path2Models BMID000000140915, a genome-scale metabolic model of Bacillus coagulans (strain 2-6): 1 reaction and 1 gene.
The model assigns no subsystems; reactions are grouped by the KEGG pathway of their KEGG reaction, so a group may be only a fragment of its pathway. Arrows are two-way because the pipeline did not curate directions.

reaction | equation | compartment | EC | gene rule | PMID
R06891 | H(+) + NADH(2-) + 4'-hydroxyacetophenone <=> 4-(1-hydroxyethyl)phenol + NAD(+) | intracellular | 1.1.1.- | BCO26_0287 | -

Subsystem: Bisphenol degradation